Edwardsiella_ictaluri_Metacyc (JunGeng/Microbiota-D3): heme degradation V
Organism: Edwardsiella ictaluri
3 reactions and 2 genes.

1. anaerobilin synthase (RXN-18337), EC 2.1.1.342
   ferroheme b + 2 Reduced-flavodoxins + 2 S-Adenosyl-L-methionine -> S-adenosyl-L-homocysteine + 5'-deoxyadenosine + anaerobilin + Fe2+ + L-methionine + 2 Oxidized-flavodoxins  (system)
   Genes: hutW [WP_015871233.1]

2. anaerobilin beta-reductase (RXN-18464)
   anaerobilin + NADPH + H+ -> beta-anaerubin + NADP+  (system)
   Genes: DB741_RS08670 [WP_015871231.1]

3. anaerobilin delta-reductase (RXN-18463)
   anaerobilin + NADPH + H+ -> delta-anaerubin + NADP+  (system)
   Genes: DB741_RS08670 [WP_015871231.1]